Gut microbiome atlas model msp_1019: genome-scale metabolic model of Oxalobacter formigenes 1 (metagenomic species pangenome msp_1019)
An automatically built model of a metagenomic species pangenome from the Human Gut Microbiome Atlas. It has no gene rules.

The model has 1586 reactions, 1628 metabolites and 0 genes. Metabolites by compartment: cytosol 1490, boundary 137, extracellularC 1.
The model file names no subsystems; reactions are grouped by the subsystem or pathway that their identifiers have in BiGG, VMH, KEGG or MetaCyc, so a group may be only a fragment of its pathway.

Subsystems (reactions, genes):
- Reactions with no subsystem: 445, 0
- Transport: 149, 0
- Exchange and demand reactions: 127, 0
- Purine metabolism: 56, 0
- Fatty acid biosynthesis: 41, 0
- Cysteine and methionine metabolism: 34, 0
- Pyrimidine metabolism: 30, 0
- Arginine and proline metabolism: 24, 0
- Glycine, serine and threonine metabolism: 22, 0
- Glycolysis / Gluconeogenesis: 20, 0
- Porphyrin and chlorophyll metabolism: 20, 0
- Metabolism of xenobiotics by cytochrome P450: 19, 0
- Phenylalanine, tyrosine and tryptophan biosynthesis: 18, 0
- Aminoacyl-tRNA biosynthesis: 17, 0
- Lipopolysaccharide biosynthesis: 16, 0
- Alanine, aspartate and glutamate metabolism: 15, 0
- Pyruvate metabolism: 15, 0
- One carbon pool by folate: 15, 0
- Terpenoid backbone biosynthesis: 15, 0
- Nicotinate and nicotinamide metabolism: 14, 0
- Lysine biosynthesis: 14, 0
- Citrate cycle (TCA cycle): 13, 0
- Ubiquinone and other terpenoid-quinone biosynthesis: 13, 0
- Valine, leucine and isoleucine biosynthesis: 13, 0
- Valine, leucine and isoleucine degradation: 13, 0
- Pantothenate and CoA biosynthesis: 12, 0
- Starch and sucrose metabolism: 12, 0
- Folate biosynthesis: 12, 0
- Glycerophospholipid metabolism: 12, 0
- Pentose phosphate pathway: 12, 0
- Riboflavin metabolism: 11, 0
- Thiamine metabolism: 11, 0
- Amino sugar and nucleotide sugar metabolism: 10, 0
- Glutathione metabolism: 10, 0
- Tryptophan metabolism: 10, 0
- Glyoxylate and dicarboxylate metabolism: 9, 0
- Vitamin B6 metabolism: 9, 0
- Pentose and glucuronate interconversions: 9, 0
- Glycerolipid metabolism: 9, 0
- Chloroalkane and chloroalkene degradation: 9, 0
- Cyanoamino acid metabolism: 8, 0
- Propanoate metabolism: 8, 0
- Histidine metabolism: 8, 0
- Peptidoglycan biosynthesis: 8, 0
- Drug metabolism - other enzymes: 8, 0
- Butanoate metabolism: 7, 0
- Taurine and hypotaurine metabolism: 6, 0
- Streptomycin biosynthesis: 6, 0
- Benzoate degradation: 6, 0
- Tyrosine metabolism: 6, 0
- Fatty acid elongation: 6, 0
- Nitrogen metabolism: 5, 0
- Galactose metabolism: 5, 0
- Phenylalanine metabolism: 5, 0
- Fructose and mannose metabolism: 5, 0
- Biotin metabolism: 5, 0
- Aminobenzoate degradation: 5, 0
- Primary bile acid biosynthesis: 5, 0
- Selenocompound metabolism: 5, 0
- Chlorocyclohexane and chlorobenzene degradation: 5, 0
- Arachidonic acid metabolism: 5, 0
- Drug metabolism - cytochrome P450: 5, 0
- Methane metabolism: 4, 0
- D-Glutamine and D-glutamate metabolism: 4, 0
- Fatty Acid Degradation: 4, 0
- Inositol phosphate metabolism: 4, 0
- Limonene and pinene degradation: 4, 0
- beta-Alanine metabolism: 3, 0
- Carbon fixation in photosynthetic organisms: 3, 0
- Ascorbate and aldarate metabolism: 3, 0
- Carotenoid biosynthesis: 3, 0
- Lysine degradation: 3, 0
- Sphingolipid metabolism: 3, 0
- alpha-Linolenic acid metabolism: 3, 0
- Nitrotoluene degradation: 3, 0
- Tropane, piperidine and pyridine alkaloid biosynthesis: 2, 0
- D-Alanine metabolism: 2, 0
- L-idonate degradation: 2, 0
- Retinol metabolism: 2, 0
- Polyketide sugar unit biosynthesis: 2, 0
- Phosphonate and phosphinate metabolism: 2, 0
- Steroid biosynthesis: 2, 0
- enterobacterial common antigen biosynthesis: 2, 0
- Phenylpropanoid biosynthesis: 2, 0
- Styrene degradation: 2, 0
- Naphthalene degradation: 2, 0
- adenosylcobalamin biosynthesis II (aerobic): 2, 0
- tetrahydropteridine recycling: 2, 0
- Lipoic acid metabolism: 2, 0
- (aminomethyl)phosphonate degradation: 1, 0
- pyruvate fermentation to acetate and lactate I: 1, 0
- superoxide radicals degradation: 1, 0
- superpathway of chorismate metabolism: 1, 0
- Sulfur metabolism: 1, 0
- S-methyl-5-thio-alpha-D-ribose 1-phosphate degradation II: 1, 0
- trehalose biosynthesis I: 1, 0
- beta-alanine biosynthesis II: 1, 0
- Synthesis and degradation of ketone bodies: 1, 0
- superpathway of (Kdo)2-lipid A biosynthesis: 1, 0
- sedoheptulose bisphosphate bypass: 1, 0
- homospermidine biosynthesis: 1, 0
- L-lysine biosynthesis I: 1, 0
- C5-Branched dibasic acid metabolism: 1, 0
- phenylmercury acetate degradation: 1, 0
- superpathway of seleno-compound metabolism: 1, 0
- Caprolactam degradation: 1, 0
- arachidonate metabolites biosynthesis: 1, 0
- 4-hydroxyphenylacetate degradation: 1, 0
- D-Arginine and D-ornithine metabolism: 1, 0
- lactose degradation II: 1, 0
- Xylene degradation: 1, 0
- unsaturated, even numbered fatty acid beta-oxidation: 1, 0
- Butirosin and neomycin biosynthesis: 1, 0
- Biosynthesis of ansamycins: 1, 0
- Bisphenol degradation: 1, 0
- oxalate degradation II: 1, 0
- long-chain fatty acid activation: 1, 0
- N-Glycan biosynthesis: 1, 0
- Ether lipid metabolism: 1, 0
- Glycosphingolipid biosynthesis - ganglio series: 1, 0
- Penicillin and cephalosporin biosynthesis: 1, 0
- UREA CYCLE: 1, 0
- Biosynthesis of unsaturated fatty acids: 1, 0
- Geraniol degradation: 1, 0
- superpathway of cytosolic glycolysis (plants), pyruvate dehydrogenase and TCA cycle: 1, 0
- superpathway of fatty acid biosynthesis II (plant): 1, 0
- palmitate biosynthesis I (animals and fungi): 1, 0
- superpathway of branched chain amino acid biosynthesis: 1, 0
- superpathway of methylglyoxal degradation: 1, 0
- superpathway of phospholipid biosynthesis I (bacteria): 1, 0
- fructoselysine and psicoselysine degradation: 1, 0
- Flavone and flavonol biosynthesis: 1, 0
- Fluorobenzoate degradation: 1, 0
- ketogluconate metabolism: 1, 0
- ATP biosynthesis: 1, 0
- L-leucine degradation I: 1, 0

Biomass reaction Biomass_Bacteria: 54.613 H2O + 59.98 ATP + 0.001787 NAD + 4.5e-05 NADH + 0.000335 NADPH + 0.000112 NADP + 0.000168 CoA + 0.01128 NH3 + 0.000223 FAD + 0.000223 Pyridoxal phosphate + 0.000223 S-Adenosyl-L-methionine + 0.000279 Acetyl-CoA + 0.2557 L-Glutamate + 0.000223 Heme + 0.003008 Mn2+ + 0.5953 Glycine + 0.003008 Zn2+ + 0.4991 L-Alanine + 0.2091 GTP + 0.3334 L-Lysine + 0.2342 L-Aspartate + 0.000223 GSH + 0.00376 Sulfate + 0.2874 L-Arginine + 0.1298 CTP + 0.2557 L-Glutamine + 0.2097 L-Serine + 0.000223 TPP + 0.003008 Cu2+ + 0.1493 L-Methionine + 0.1401 UTP + 0.004512 Ca2+ + 0.05523 L-Tryptophan + 0.18 L-Phenylalanine + 0.134 L-Tyrosine + 3.1e-05 Malonyl-CoA + 9.8e-05 Succinyl-CoA + 0.08899 L-Cysteine + 0.000223 Tetrahydrofolate + 0.004512 Cl- + 0.4378 L-Leucine + 0.02481 dATP + 0.03327 Putrescine + 0.0921 L-Histidine + 0.000223 5-10-Methylenetetrahydrofolate + 0.2148 L-Proline + 0.2342 L-Asparagine + 0.003008 Co2+ + 0.4119 L-Valine + 0.2465 L-Threonine + 0.000223 10-Formyltetrahydrofolate + 0.000223 Chorismate + 0.000223 Riboflavin + 0.02561 dGTP + 0.007519 Mg + 0.006744 Spermidine + 0.2823 L-Isoleucine + 0.000223 5-Methyltetrahydrofolate + 0.02561 dCTP + 0.02481 TTP + 0.000223 Siroheme + 5.5e-05 Bactoprenyl diphosphate + 0.006767 Fe2+ + 0.006767 fe3 + 0.001345 two linked disacharide tripeptide murein units (uncrosslinked, middle of chain) + 0.000605 two disacharide linked murein units, tripeptide crosslinked tetrapeptide (A2pm->D-ala) (middle of chain) + 0.005381 two linked disacharide tetrapeptide murein units (uncrosslinked, middle of chain) + 0.005448 two disacharide linked murein units, tetrapeptide corsslinked tetrapeptide (A2pm->D-ala) (middle of chain) + 0.000673 three disacharide linked murein units (tetrapeptide crosslinked tetrapeptide (A2pm->D-ala) & tetrapeptide corsslinked tetrapeptide (A2pm->D-ala)) (middle of chain) => 59.81 ADP + 58.8062 Phosphate + 0.7498 PPi + 59.81 H+ + Biomass